Methane metabolism in Coxiella burnetii RSA 493
Subsystem of Coxiella_burnetii_RSA_493_SEED_model (dengxiao01/model_contorl), a genome-scale metabolic model of Coxiella burnetii RSA 493. It holds 3 reactions and 2 genes.
The model file names no subsystems; reactions are grouped by the subsystem or pathway that their identifiers have in BiGG, VMH, KEGG or MetaCyc, so a group may be only a fragment of its pathway.

reaction | equation | compartment | EC | gene rule | PMID
mnxr111106c3 | (2R)-O-phospho-3-sulfolactate <=> H(+) + sulfite + phosphoenolpyruvate | cytoplasm | 4.4.1.19 | peg.1873 | -
mnxr153519c3 | beta-D-fructose 1,6-bisphosphate <=> D-glyceraldehyde 3-phosphate + dihydroxyacetone phosphate | cytoplasm | 4.1.2.13, 4.1.2.40 | peg.1702 | -
mnxr99475c3 | formate + NAD(+) => NADH + CO2 | cytoplasm | 1.17.1.9, 1.2.1.2 | - | -